One subsystem of Lactobacillus reuteri strain MD IIE-43 (Tjmoutinho/Lactobacillus), a genome-scale metabolic model of Limosilactobacillus reuteri: 3 reactions and 2 genes.
The model file names no subsystems; reactions are grouped by the subsystem or pathway that their identifiers have in BiGG, VMH, KEGG or MetaCyc, so a group may be only a fragment of its pathway.

1. D-ribulose 5-phosphate formate-lyase (L-3,4-dihydroxybutan-2-one 4-phosphate-forming), EC 4.1.99.12
   D-Ribulose5-phosphate -> Formate + H+ + 3-4-dihydroxy-2-butanone4-phosphate  (cytosol)
   Genes: 1598_._283_._peg_._1919

2. ATP:riboflavin 5'-phosphotransferase, EC 2.7.1.26
   ATP + Riboflavin <-> ADP + FMN + H+  (cytosol)
   Genes: 1598_._283_._peg_._168 and 1598_._283_._peg_._168

3. ATP:FMN adenylyltransferase, EC 2.7.7.2
   ATP + FMN -> PPi + FAD  (cytosol)
   Genes: 1598_._283_._peg_._168 and 1598_._283_._peg_._168

Genes: 1598_._283_._peg_._1919, 1598_._283_._peg_._168

Subsystem: Riboflavin metabolism